Generated by homology with MetaCyc database (JunGeng/Microbiota-D3): superpathway of 5-aminoimidazole ribonucleotide biosynthesis
Organism: Bifidobacterium adolescentis ATCC 15703
4 reactions and 4 genes.

1. phosphoribosylaminemdashglycine ligase;phosphoribosylglycinamidine synthetase;phosphoribosylglycinamide ligase, EC 6.3.4.13
   5-phospho-beta-D-ribosylamine + ATP + glycine -> N1-(5-phospho-beta-D-ribosyl)glycinamide + ADP + H+ + phosphate  (system)
   Genes: purD

2. phosphoribosylglycinamide formyltransferase
   N1-(5-phospho-beta-D-ribosyl)glycinamide + ATP + formate -> N2-formyl-N1-(5-phospho-beta-D-ribosyl)glycinamide + ADP + H+ + phosphate  (system)
   Genes: purT

3. phosphoribosylformylglycinamidine cyclo-ligase;phosphoribosylformylglycinamide cyclo-ligase;phosphoribosylaminoimidazole synthetase, EC 6.3.3.1
   2-(formamido)-N1-(5-phospho-beta-D-ribosyl)acetamidine + ATP -> 5-amino-1-(5-phospho-beta-D-ribosyl)imidazole + ADP + H+ + phosphate  (system)
   Genes: purM

4. amidophosphoribosyltransferase;phosphoribosylpyrophosphate amidotransferase, EC 2.4.2.14
   5-phospho-beta-D-ribosylamine + L-glutamate + diphosphate <-> L-glutamine + 5-phospho-alpha-D-ribose 1-diphosphate + H2O  (system)
   Genes: purF

Genes: purD, purT, purM, purF